Geobacter metallireducens GS-15_GCF_000012925.1.seed (wupeng1998/PEAR): superpathway of chorismate metabolism
Organism: Geobacter metallireducens
4 reactions and 2 genes.
The model file names no subsystems; reactions are grouped by the subsystem or pathway that their identifiers have in BiGG, VMH, KEGG or MetaCyc, so a group may be only a fragment of its pathway.

1. GTP 7,8-8,9-dihydrolase, EC 3.5.4.16
   H2O + GTP => Formate + H+ + 7,8-Dihydroneopterin 3'-triphosphate  (cytosol)
   Genes: WP_004513633.1

2. 1,4-dihydroxy-2-naphthoate octaprenyltransferase, EC 2.5.1.74
   1-4-Dihydroxy-2-naphthoate + Farnesylfarnesylgeraniol => CO2 + PPi + 2-Demethylmenaquinol 8  (cytosol)

3. S-adenosylmethione:2-demthylmenaquinole methyltransferase (menaquinone 8), EC 2.1.1.163
   S-Adenosyl-L-methionine + 2-Demethylmenaquinol 8 <=> S-Adenosyl-homocysteine + H+ + Menaquinol 8  (cytosol)
   Genes: WP_004513432.1

4. 5-demethylubiquinone-8 methyltransferase, EC 2.1.1.64
   S-Adenosyl-L-methionine + 2-Octaprenyl-3-methyl-5-hydroxy-6-methoxy-1,4-benzoquinone => S-Adenosyl-homocysteine + H+ + Ubiquinol-8  (cytosol)